Cardiolipin Biosynthesis CL(18:4(6Z,9Z,12Z,15Z)/18:2(9Z,12Z)/18:2(9Z,12Z)/18:0) (SMP0219899)

Organism: Homo sapiens
Category: Metabolite Pathway / Metabolic

Description
Cardiolipin (CL) is an important component of the inner mitochondrial membrane where it constitutes about 20% of the total lipid composition. It is essential for the optimal function of numerous enzymes that are involved in mitochondrial energy metabolism (Wikipedia). Cardiolipin biosynthesis occurs mainly in the mitochondria, but there also exists an alternative synthesis route for CDP-diacylglycerol that takes place in the endoplasmic reticulum. This second route may supplement this pathway. All membrane-localized enzymes are coloured dark green in the image. First, dihydroxyacetone phosphate (or glycerone phosphate) from glycolysis is used by the cytosolic enzyme glycerol-3-phosphate dehydrogenase [NAD(+)] to synthesize sn-glycerol 3-phosphate. Second, the mitochondrial outer membrane enzyme glycerol-3-phosphate acyltransferase esterifies an acyl-group to the sn-1 position of sn-glycerol 3-phosphate to form 1-acyl-sn-glycerol 3-phosphate (lysophosphatidic acid or LPA). Third, the enzyme 1-acyl-sn-glycerol-3-phosphate acyltransferase converts LPA into phosphatidic acid (PA or 1,2-diacyl-sn-glycerol 3-phosphate) by esterifying an acyl-group to the sn-2 position of the glycerol backbone. PA is then transferred to the inner mitochondrial membrane to continue cardiolipin synthesis. Fourth, magnesium-dependent phosphatidate cytidylyltransferase catalyzes the conversion of PA into CDP-diacylglycerol. Fifth, CDP-diacylglycerol--glycerol-3-phosphate 3-phosphatidyltransferase synthesizes phosphatidylglycerophosphate (PGP). Sixth, phosphatidylglycerophosphatase and protein-tyrosine phosphatase dephosphorylates PGP to form phosphatidylglycerol (PG). Last, cardiolipin synthase catalyzes the synthesis of cardiolipin by transferring a phosphatidyl group from a second CDP-diacylglycerol to PG. It requires a divalent metal cation cofactor.

Proteins
Glycerol-3-phosphate dehydrogenase [NAD(+)], cytoplasmic (GPD1, P21695); 1-Acyl-sn-glycerol-3-phosphate acyltransferase epsilon (AGPAT5, Q9NUQ2); Phosphatidate cytidylyltransferase 2 (CDS2, O95674); CDP-diacylglycerol--glycerol-3-phosphate 3-phosphatidyltransferase, mitochondrial (PGS1, Q32NB8); Phosphatidylglycerophosphatase and protein-tyrosine phosphatase 1 (PTPMT1, Q8WUK0); Cardiolipin synthase (CRLS1, Q9UJA2); Glycerol-3-phosphate acyltransferase

Genes in the diagram
GPAM

Metabolites
CDP-DG(18:2(9Z,12Z)/18:0); Coenzyme A; Cytidine monophosphate; Cytidine triphosphate; Dihydroxyacetone phosphate; Glycerol 3-phosphate; Hydrogen Ion; Linoleoyl-CoA; LysoPA(18:4(6Z,9Z,12Z,15Z)/0:0); NAD; NADH; PA(18:4(6Z,9Z,12Z,15Z)/18:2(9Z,12Z)); PG(16:0/16:0); Phosphate; Pyrophosphate; Stearidonoyl-CoA; Water

Reactions among these elements
1. Dihydroxyacetone phosphate + NADH => Glycerol 3-phosphate + NAD; catalysed by Glycerol-3-phosphate dehydrogenase [NAD(+)], cytoplasmic (GPD1)
2. Stearidonoyl-CoA + Glycerol 3-phosphate => Coenzyme A + LysoPA(18:4(6Z,9Z,12Z,15Z)/0:0); catalysed by Glycerol-3-phosphate acyltransferase (GPAM)

References
PMID 16678169, PMID 21173190, PMID 22409430, PMID 16460752, PMID 24549054, PMID 7772607, PMID 14702039, PMID 17974005